One subsystem of lane122s000518_bin.1.p (franciscozorrilla/soil_auxo), a genome-scale metabolic model of an organism or community that the file does not name: 12 reactions and 5 genes.
The model file names no subsystems; reactions are grouped by the subsystem or pathway that their identifiers have in BiGG, VMH, KEGG or MetaCyc, so a group may be only a fragment of its pathway.

reaction | equation | compartment | EC | gene rule | PMID
Imidazoleglycerol-phosphate dehydratase | D-erythro-1-(Imidazol-4-yl)glycerol 3-phosphate -> H2O + 3-(Imidazol-4-yl)-2-oxopropyl phosphate | cytosol | 4.2.1.19 | - | -
Histidinol-phosphate transaminase | L-Glutamate + 3-(Imidazol-4-yl)-2-oxopropyl phosphate -> 2-Oxoglutarate + L-Histidinol phosphate | cytosol | 2.6.1.9 | - | -
Histidinol-phosphatase | H2O + L-Histidinol phosphate -> L-Histidinol + Phosphate | cytosol | 3.1.3.15 | NODE_1_length_588375_cov_128_804852_342 or NODE_23_length_59425_cov_127_274769_2 | -
Histidinol dehydrogenase, cytosol | H2O + L-Histidinol + 2 NAD+ -> 3 H+ + L-Histidine + 2 NADH | cytosol | 1.1.1.23 | - | -
Histidase r | L-Histidine -> Ammonium + Urocanate | cytosol | 4.3.1.3 | NODE_1_length_588375_cov_128_804852_16 | -
Urocanase | H2O + Urocanate -> 4-Imidazolone-5-propanoate | cytosol | 4.2.1.49 | NODE_2_length_408320_cov_140_711564_259 | -
Imidazolonepropionase | 4-Imidazolone-5-propanoate + H2O -> N-Formimidoyl-L-glutamate | cytosol | 3.5.2.7 | NODE_2_length_408320_cov_140_711564_262 | -
Phosphoribosylpyrophosphate synthetase | ATP + Alpha-D-Ribose 5-phosphate <-> AMP + H+ + 5-Phospho-alpha-D-ribose 1-diphosphate | cytosol | 2.7.6.1 | - | -
ATP phosphoribosyltransferase | ATP + 5-Phospho-alpha-D-ribose 1-diphosphate -> Diphosphate + 1-(5-Phosphoribosyl)-ATP | cytosol | 2.4.2.17 | - | -
Phosphoribosyl-ATP pyrophosphatase | H2O + 1-(5-Phosphoribosyl)-ATP -> H+ + Diphosphate + 1-(5-Phosphoribosyl)-AMP | cytosol | 3.6.1.31 | - | -
Phosphoribosyl-AMP cyclohydrolase | H2O + 1-(5-Phosphoribosyl)-AMP -> 1-(5-Phosphoribosyl)-5-[(5-phosphoribosylamino)methylideneamino]imidazole-4-carboxamide | cytosol | 3.5.4.19 | - | -
1-(5-phosphoribosyl)-5-[(5-phosphoribosylamino)methylideneamino)imidazole-4-carboxamide isomerase | 1-(5-Phosphoribosyl)-5-[(5-phosphoribosylamino)methylideneamino]imidazole-4-carboxamide <-> 5-[(5-phospho-1-deoxyribulos-1-ylamino)methylideneamino]-1-(5-phosphoribosyl)imidazole-4-carboxamide | cytosol | 5.3.1.16 | - | -

Subsystem: Histidine metabolism